modelKMX_Insulin (edkerk/pcSecYeastSpecies): Reactions with no subsystem (part 80 of 115)
Organism: an organism or community that the file does not name
17127 reactions and 738 genes.

15006. r_KLMA_20587_peptide_translation
   543 ATP + 1086 H2O + 543 GTP + 15 Val-tRNA(Val) + 12 Ile-tRNA(Ile) + 30 Leu-tRNA(Leu) + 4 Trp-tRNA(Trp) + 9 Met-tRNA(Met) + 7 Cys-tRNA(Cys) + 7 His-tRNA(His) + 11 Tyr-tRNA(Tyr) + 18 Ala-tRNA(Ala) + 16 Asn-tRNA(Asn) + 6 Gln-tRNA(Gln) + 27 Gly-tRNA(Gly) + 7 Lys-tRNA(Lys) + 26 Phe-tRNA(Phe) + 13 Pro-tRNA(Pro) + 18 Ser-tRNA(Ser) + 22 Thr-tRNA(Thr) + 9 Asp-tRNA(Asp) + 6 s_0428 + 8 s_0748 -> 1086 H+ + 543 ADP + 1086 phosphate + 543 GDP + 15 tRNA(Val), cytoplasmic + 12 tRNA(Ile), cytoplasmic + 30 tRNA(Leu), cytoplasmic + 4 tRNA(Trp), cytoplasmic + 9 tRNA(Met), cytoplasmic + 7 tRNA(Cys), cytoplasmic + 7 tRNA(His), cytoplasmic + 11 tRNA(Tyr), cytoplasmic + 18 tRNA(Ala), cytoplasmic + 16 tRNA(Asn), cytoplasmic + 6 tRNA(Gln), cytoplasmic + 27 tRNA(Gly), cytoplasmic + 7 tRNA(Lys), cytoplasmic + 26 tRNA(Phe), cytoplasmic + 13 tRNA(Pro), cytoplasmic + 18 tRNA(Ser), cytoplasmic + 22 tRNA(Thr), cytoplasmic + 9 tRNA(Asp), cytoplasmic + KLMA 20587 peptide + 6 s_1583 + 8 s_1591  (cytoplasm)

15007. r_KLMA_20592_peptide_translation
   703 ATP + 1406 H2O + 703 GTP + 24 Val-tRNA(Val) + 25 Ile-tRNA(Ile) + 39 Leu-tRNA(Leu) + 7 Trp-tRNA(Trp) + 13 Met-tRNA(Met) + Cys-tRNA(Cys) + 5 His-tRNA(His) + 15 Tyr-tRNA(Tyr) + 30 Ala-tRNA(Ala) + 18 Asn-tRNA(Asn) + 10 Gln-tRNA(Gln) + 22 Gly-tRNA(Gly) + 34 Lys-tRNA(Lys) + 10 Phe-tRNA(Phe) + 10 Pro-tRNA(Pro) + 27 Ser-tRNA(Ser) + 30 Thr-tRNA(Thr) + 6 Asp-tRNA(Asp) + 7 s_0428 + 18 s_0748 -> 1406 H+ + 703 ADP + 1406 phosphate + 703 GDP + 24 tRNA(Val), cytoplasmic + 25 tRNA(Ile), cytoplasmic + 39 tRNA(Leu), cytoplasmic + 7 tRNA(Trp), cytoplasmic + 13 tRNA(Met), cytoplasmic + tRNA(Cys), cytoplasmic + 5 tRNA(His), cytoplasmic + 15 tRNA(Tyr), cytoplasmic + 30 tRNA(Ala), cytoplasmic + 18 tRNA(Asn), cytoplasmic + 10 tRNA(Gln), cytoplasmic + 22 tRNA(Gly), cytoplasmic + 34 tRNA(Lys), cytoplasmic + 10 tRNA(Phe), cytoplasmic + 10 tRNA(Pro), cytoplasmic + 27 tRNA(Ser), cytoplasmic + 30 tRNA(Thr), cytoplasmic + 6 tRNA(Asp), cytoplasmic + KLMA 20592 peptide + 7 s_1583 + 18 s_1591  (cytoplasm)

15008. r_KLMA_20597_peptide_translation
   1263 ATP + 2526 H2O + 1263 GTP + 52 Val-tRNA(Val) + 41 Ile-tRNA(Ile) + 50 Leu-tRNA(Leu) + 5 Trp-tRNA(Trp) + 19 Met-tRNA(Met) + 7 Cys-tRNA(Cys) + 13 His-tRNA(His) + 27 Tyr-tRNA(Tyr) + 41 Ala-tRNA(Ala) + 39 Asn-tRNA(Asn) + 12 Gln-tRNA(Gln) + 37 Gly-tRNA(Gly) + 48 Lys-tRNA(Lys) + 31 Phe-tRNA(Phe) + 30 Pro-tRNA(Pro) + 46 Ser-tRNA(Ser) + 29 Thr-tRNA(Thr) + 39 Asp-tRNA(Asp) + 19 s_0428 + 46 s_0748 -> 2526 H+ + 1263 ADP + 2526 phosphate + 1263 GDP + 52 tRNA(Val), cytoplasmic + 41 tRNA(Ile), cytoplasmic + 50 tRNA(Leu), cytoplasmic + 5 tRNA(Trp), cytoplasmic + 19 tRNA(Met), cytoplasmic + 7 tRNA(Cys), cytoplasmic + 13 tRNA(His), cytoplasmic + 27 tRNA(Tyr), cytoplasmic + 41 tRNA(Ala), cytoplasmic + 39 tRNA(Asn), cytoplasmic + 12 tRNA(Gln), cytoplasmic + 37 tRNA(Gly), cytoplasmic + 48 tRNA(Lys), cytoplasmic + 31 tRNA(Phe), cytoplasmic + 30 tRNA(Pro), cytoplasmic + 46 tRNA(Ser), cytoplasmic + 29 tRNA(Thr), cytoplasmic + 39 tRNA(Asp), cytoplasmic + KLMA 20597 peptide + 19 s_1583 + 46 s_1591  (cytoplasm)

15009. r_KLMA_20598_peptide_translation
   1141 ATP + 2282 H2O + 1141 GTP + 47 Val-tRNA(Val) + 45 Ile-tRNA(Ile) + 45 Leu-tRNA(Leu) + Trp-tRNA(Trp) + 19 Met-tRNA(Met) + 8 Cys-tRNA(Cys) + 14 His-tRNA(His) + 18 Tyr-tRNA(Tyr) + 49 Ala-tRNA(Ala) + 30 Asn-tRNA(Asn) + 17 Gln-tRNA(Gln) + 35 Gly-tRNA(Gly) + 40 Lys-tRNA(Lys) + 17 Phe-tRNA(Phe) + 31 Pro-tRNA(Pro) + 45 Ser-tRNA(Ser) + 25 Thr-tRNA(Thr) + 24 Asp-tRNA(Asp) + 20 s_0428 + 40 s_0748 -> 2282 H+ + 1141 ADP + 2282 phosphate + 1141 GDP + 47 tRNA(Val), cytoplasmic + 45 tRNA(Ile), cytoplasmic + 45 tRNA(Leu), cytoplasmic + tRNA(Trp), cytoplasmic + 19 tRNA(Met), cytoplasmic + 8 tRNA(Cys), cytoplasmic + 14 tRNA(His), cytoplasmic + 18 tRNA(Tyr), cytoplasmic + 49 tRNA(Ala), cytoplasmic + 30 tRNA(Asn), cytoplasmic + 17 tRNA(Gln), cytoplasmic + 35 tRNA(Gly), cytoplasmic + 40 tRNA(Lys), cytoplasmic + 17 tRNA(Phe), cytoplasmic + 31 tRNA(Pro), cytoplasmic + 45 tRNA(Ser), cytoplasmic + 25 tRNA(Thr), cytoplasmic + 24 tRNA(Asp), cytoplasmic + KLMA 20598 peptide + 20 s_1583 + 40 s_1591  (cytoplasm)

15010. r_KLMA_20600_peptide_translation
   1095 ATP + 2190 H2O + 1095 GTP + 34 Val-tRNA(Val) + 46 Ile-tRNA(Ile) + 50 Leu-tRNA(Leu) + 14 Trp-tRNA(Trp) + 18 Met-tRNA(Met) + 14 Cys-tRNA(Cys) + 13 His-tRNA(His) + 17 Tyr-tRNA(Tyr) + 30 Ala-tRNA(Ala) + 27 Asn-tRNA(Asn) + 13 Gln-tRNA(Gln) + 29 Gly-tRNA(Gly) + 31 Lys-tRNA(Lys) + 24 Phe-tRNA(Phe) + 27 Pro-tRNA(Pro) + 36 Ser-tRNA(Ser) + 32 Thr-tRNA(Thr) + 27 Asp-tRNA(Asp) + 32 s_0428 + 33 s_0748 -> 2190 H+ + 1095 ADP + 2190 phosphate + 1095 GDP + 34 tRNA(Val), cytoplasmic + 46 tRNA(Ile), cytoplasmic + 50 tRNA(Leu), cytoplasmic + 14 tRNA(Trp), cytoplasmic + 18 tRNA(Met), cytoplasmic + 14 tRNA(Cys), cytoplasmic + 13 tRNA(His), cytoplasmic + 17 tRNA(Tyr), cytoplasmic + 30 tRNA(Ala), cytoplasmic + 27 tRNA(Asn), cytoplasmic + 13 tRNA(Gln), cytoplasmic + 29 tRNA(Gly), cytoplasmic + 31 tRNA(Lys), cytoplasmic + 24 tRNA(Phe), cytoplasmic + 27 tRNA(Pro), cytoplasmic + 36 tRNA(Ser), cytoplasmic + 32 tRNA(Thr), cytoplasmic + 27 tRNA(Asp), cytoplasmic + KLMA 20600 peptide + 32 s_1583 + 33 s_1591  (cytoplasm)

15011. r_KLMA_20604_peptide_translation
   485 ATP + 970 H2O + 485 GTP + 19 Val-tRNA(Val) + 9 Ile-tRNA(Ile) + 22 Leu-tRNA(Leu) + 4 Trp-tRNA(Trp) + 6 Met-tRNA(Met) + 2 Cys-tRNA(Cys) + 6 His-tRNA(His) + 10 Tyr-tRNA(Tyr) + 19 Ala-tRNA(Ala) + 14 Asn-tRNA(Asn) + 8 Gln-tRNA(Gln) + 14 Gly-tRNA(Gly) + 23 Lys-tRNA(Lys) + 17 Phe-tRNA(Phe) + 9 Pro-tRNA(Pro) + 14 Ser-tRNA(Ser) + 7 Thr-tRNA(Thr) + 12 Asp-tRNA(Asp) + 6 s_0428 + 21 s_0748 -> 970 H+ + 485 ADP + 970 phosphate + 485 GDP + 19 tRNA(Val), cytoplasmic + 9 tRNA(Ile), cytoplasmic + 22 tRNA(Leu), cytoplasmic + 4 tRNA(Trp), cytoplasmic + 6 tRNA(Met), cytoplasmic + 2 tRNA(Cys), cytoplasmic + 6 tRNA(His), cytoplasmic + 10 tRNA(Tyr), cytoplasmic + 19 tRNA(Ala), cytoplasmic + 14 tRNA(Asn), cytoplasmic + 8 tRNA(Gln), cytoplasmic + 14 tRNA(Gly), cytoplasmic + 23 tRNA(Lys), cytoplasmic + 17 tRNA(Phe), cytoplasmic + 9 tRNA(Pro), cytoplasmic + 14 tRNA(Ser), cytoplasmic + 7 tRNA(Thr), cytoplasmic + 12 tRNA(Asp), cytoplasmic + KLMA 20604 peptide + 6 s_1583 + 21 s_1591  (cytoplasm)

15012. r_KLMA_20608_peptide_translation
   567 ATP + 1134 H2O + 567 GTP + 17 Val-tRNA(Val) + 16 Ile-tRNA(Ile) + 32 Leu-tRNA(Leu) + 4 Trp-tRNA(Trp) + 9 Met-tRNA(Met) + 2 Cys-tRNA(Cys) + 14 His-tRNA(His) + 9 Tyr-tRNA(Tyr) + 23 Ala-tRNA(Ala) + 14 Asn-tRNA(Asn) + 13 Gln-tRNA(Gln) + 13 Gly-tRNA(Gly) + 18 Lys-tRNA(Lys) + 8 Phe-tRNA(Phe) + 16 Pro-tRNA(Pro) + 15 Ser-tRNA(Ser) + 15 Thr-tRNA(Thr) + 11 Asp-tRNA(Asp) + 14 s_0428 + 20 s_0748 -> 1134 H+ + 567 ADP + 1134 phosphate + 567 GDP + 17 tRNA(Val), cytoplasmic + 16 tRNA(Ile), cytoplasmic + 32 tRNA(Leu), cytoplasmic + 4 tRNA(Trp), cytoplasmic + 9 tRNA(Met), cytoplasmic + 2 tRNA(Cys), cytoplasmic + 14 tRNA(His), cytoplasmic + 9 tRNA(Tyr), cytoplasmic + 23 tRNA(Ala), cytoplasmic + 14 tRNA(Asn), cytoplasmic + 13 tRNA(Gln), cytoplasmic + 13 tRNA(Gly), cytoplasmic + 18 tRNA(Lys), cytoplasmic + 8 tRNA(Phe), cytoplasmic + 16 tRNA(Pro), cytoplasmic + 15 tRNA(Ser), cytoplasmic + 15 tRNA(Thr), cytoplasmic + 11 tRNA(Asp), cytoplasmic + KLMA 20608 peptide + 14 s_1583 + 20 s_1591  (cytoplasm)

15013. r_KLMA_20612_peptide_translation
   963 ATP + 1926 H2O + 963 GTP + 25 Val-tRNA(Val) + 31 Ile-tRNA(Ile) + 27 Leu-tRNA(Leu) + 11 Trp-tRNA(Trp) + 18 Met-tRNA(Met) + 5 Cys-tRNA(Cys) + 12 His-tRNA(His) + 25 Tyr-tRNA(Tyr) + 25 Ala-tRNA(Ala) + 29 Asn-tRNA(Asn) + 9 Gln-tRNA(Gln) + 31 Gly-tRNA(Gly) + 41 Lys-tRNA(Lys) + 27 Phe-tRNA(Phe) + 24 Pro-tRNA(Pro) + 38 Ser-tRNA(Ser) + 23 Thr-tRNA(Thr) + 33 Asp-tRNA(Asp) + 17 s_0428 + 30 s_0748 -> 1926 H+ + 963 ADP + 1926 phosphate + 963 GDP + 25 tRNA(Val), cytoplasmic + 31 tRNA(Ile), cytoplasmic + 27 tRNA(Leu), cytoplasmic + 11 tRNA(Trp), cytoplasmic + 18 tRNA(Met), cytoplasmic + 5 tRNA(Cys), cytoplasmic + 12 tRNA(His), cytoplasmic + 25 tRNA(Tyr), cytoplasmic + 25 tRNA(Ala), cytoplasmic + 29 tRNA(Asn), cytoplasmic + 9 tRNA(Gln), cytoplasmic + 31 tRNA(Gly), cytoplasmic + 41 tRNA(Lys), cytoplasmic + 27 tRNA(Phe), cytoplasmic + 24 tRNA(Pro), cytoplasmic + 38 tRNA(Ser), cytoplasmic + 23 tRNA(Thr), cytoplasmic + 33 tRNA(Asp), cytoplasmic + KLMA 20612 peptide + 17 s_1583 + 30 s_1591  (cytoplasm)

15014. r_KLMA_20619_peptide_translation
   619 ATP + 1238 H2O + 619 GTP + 21 Val-tRNA(Val) + 22 Ile-tRNA(Ile) + 29 Leu-tRNA(Leu) + 7 Trp-tRNA(Trp) + 5 Met-tRNA(Met) + Cys-tRNA(Cys) + 5 His-tRNA(His) + 12 Tyr-tRNA(Tyr) + 16 Ala-tRNA(Ala) + 17 Asn-tRNA(Asn) + 9 Gln-tRNA(Gln) + 24 Gly-tRNA(Gly) + 21 Lys-tRNA(Lys) + 10 Phe-tRNA(Phe) + 22 Pro-tRNA(Pro) + 17 Ser-tRNA(Ser) + 22 Thr-tRNA(Thr) + 15 Asp-tRNA(Asp) + 13 s_0428 + 21 s_0748 -> 1238 H+ + 619 ADP + 1238 phosphate + 619 GDP + 21 tRNA(Val), cytoplasmic + 22 tRNA(Ile), cytoplasmic + 29 tRNA(Leu), cytoplasmic + 7 tRNA(Trp), cytoplasmic + 5 tRNA(Met), cytoplasmic + tRNA(Cys), cytoplasmic + 5 tRNA(His), cytoplasmic + 12 tRNA(Tyr), cytoplasmic + 16 tRNA(Ala), cytoplasmic + 17 tRNA(Asn), cytoplasmic + 9 tRNA(Gln), cytoplasmic + 24 tRNA(Gly), cytoplasmic + 21 tRNA(Lys), cytoplasmic + 10 tRNA(Phe), cytoplasmic + 22 tRNA(Pro), cytoplasmic + 17 tRNA(Ser), cytoplasmic + 22 tRNA(Thr), cytoplasmic + 15 tRNA(Asp), cytoplasmic + KLMA 20619 peptide + 13 s_1583 + 21 s_1591  (cytoplasm)

15015. r_KLMA_20626_peptide_translation
   299 ATP + 598 H2O + 299 GTP + 8 Val-tRNA(Val) + 13 Ile-tRNA(Ile) + 17 Leu-tRNA(Leu) + Trp-tRNA(Trp) + 8 Met-tRNA(Met) + 4 His-tRNA(His) + 6 Tyr-tRNA(Tyr) + 12 Ala-tRNA(Ala) + 5 Asn-tRNA(Asn) + 7 Gln-tRNA(Gln) + 9 Gly-tRNA(Gly) + 9 Lys-tRNA(Lys) + 2 Phe-tRNA(Phe) + 8 Pro-tRNA(Pro) + 9 Ser-tRNA(Ser) + 4 Thr-tRNA(Thr) + 7 Asp-tRNA(Asp) + 12 s_0428 + 8 s_0748 -> 598 H+ + 299 ADP + 598 phosphate + 299 GDP + 8 tRNA(Val), cytoplasmic + 13 tRNA(Ile), cytoplasmic + 17 tRNA(Leu), cytoplasmic + tRNA(Trp), cytoplasmic + 8 tRNA(Met), cytoplasmic + 4 tRNA(His), cytoplasmic + 6 tRNA(Tyr), cytoplasmic + 12 tRNA(Ala), cytoplasmic + 5 tRNA(Asn), cytoplasmic + 7 tRNA(Gln), cytoplasmic + 9 tRNA(Gly), cytoplasmic + 9 tRNA(Lys), cytoplasmic + 2 tRNA(Phe), cytoplasmic + 8 tRNA(Pro), cytoplasmic + 9 tRNA(Ser), cytoplasmic + 4 tRNA(Thr), cytoplasmic + 7 tRNA(Asp), cytoplasmic + KLMA 20626 peptide + 12 s_1583 + 8 s_1591  (cytoplasm)

15016. r_KLMA_20629_peptide_translation
   333 ATP + 666 H2O + 333 GTP + 13 Val-tRNA(Val) + 14 Ile-tRNA(Ile) + 15 Leu-tRNA(Leu) + 2 Trp-tRNA(Trp) + 6 Met-tRNA(Met) + Cys-tRNA(Cys) + 5 His-tRNA(His) + 3 Tyr-tRNA(Tyr) + 14 Ala-tRNA(Ala) + 6 Asn-tRNA(Asn) + 6 Gln-tRNA(Gln) + 16 Gly-tRNA(Gly) + 12 Lys-tRNA(Lys) + 5 Phe-tRNA(Phe) + 6 Pro-tRNA(Pro) + 9 Ser-tRNA(Ser) + 7 Thr-tRNA(Thr) + 9 Asp-tRNA(Asp) + 5 s_0428 + 12 s_0748 -> 666 H+ + 333 ADP + 666 phosphate + 333 GDP + 13 tRNA(Val), cytoplasmic + 14 tRNA(Ile), cytoplasmic + 15 tRNA(Leu), cytoplasmic + 2 tRNA(Trp), cytoplasmic + 6 tRNA(Met), cytoplasmic + tRNA(Cys), cytoplasmic + 5 tRNA(His), cytoplasmic + 3 tRNA(Tyr), cytoplasmic + 14 tRNA(Ala), cytoplasmic + 6 tRNA(Asn), cytoplasmic + 6 tRNA(Gln), cytoplasmic + 16 tRNA(Gly), cytoplasmic + 12 tRNA(Lys), cytoplasmic + 5 tRNA(Phe), cytoplasmic + 6 tRNA(Pro), cytoplasmic + 9 tRNA(Ser), cytoplasmic + 7 tRNA(Thr), cytoplasmic + 9 tRNA(Asp), cytoplasmic + KLMA 20629 peptide + 5 s_1583 + 12 s_1591  (cytoplasm)

15017. r_KLMA_20637_peptide_translation
   653 ATP + 1306 H2O + 653 GTP + 24 Val-tRNA(Val) + 22 Ile-tRNA(Ile) + 34 Leu-tRNA(Leu) + 2 Trp-tRNA(Trp) + 7 Met-tRNA(Met) + 11 Cys-tRNA(Cys) + 9 His-tRNA(His) + 13 Tyr-tRNA(Tyr) + 19 Ala-tRNA(Ala) + 10 Asn-tRNA(Asn) + 6 Gln-tRNA(Gln) + 28 Gly-tRNA(Gly) + 24 Lys-tRNA(Lys) + 7 Phe-tRNA(Phe) + 12 Pro-tRNA(Pro) + 32 Ser-tRNA(Ser) + 20 Thr-tRNA(Thr) + 17 Asp-tRNA(Asp) + 8 s_0428 + 21 s_0748 -> 1306 H+ + 653 ADP + 1306 phosphate + 653 GDP + 24 tRNA(Val), cytoplasmic + 22 tRNA(Ile), cytoplasmic + 34 tRNA(Leu), cytoplasmic + 2 tRNA(Trp), cytoplasmic + 7 tRNA(Met), cytoplasmic + 11 tRNA(Cys), cytoplasmic + 9 tRNA(His), cytoplasmic + 13 tRNA(Tyr), cytoplasmic + 19 tRNA(Ala), cytoplasmic + 10 tRNA(Asn), cytoplasmic + 6 tRNA(Gln), cytoplasmic + 28 tRNA(Gly), cytoplasmic + 24 tRNA(Lys), cytoplasmic + 7 tRNA(Phe), cytoplasmic + 12 tRNA(Pro), cytoplasmic + 32 tRNA(Ser), cytoplasmic + 20 tRNA(Thr), cytoplasmic + 17 tRNA(Asp), cytoplasmic + KLMA 20637 peptide + 8 s_1583 + 21 s_1591  (cytoplasm)

15018. r_KLMA_20638_peptide_translation
   1145 ATP + 2290 H2O + 1145 GTP + 39 Val-tRNA(Val) + 36 Ile-tRNA(Ile) + 75 Leu-tRNA(Leu) + 10 Trp-tRNA(Trp) + 17 Met-tRNA(Met) + 9 Cys-tRNA(Cys) + 9 His-tRNA(His) + 18 Tyr-tRNA(Tyr) + 46 Ala-tRNA(Ala) + 22 Asn-tRNA(Asn) + 10 Gln-tRNA(Gln) + 49 Gly-tRNA(Gly) + 21 Lys-tRNA(Lys) + 37 Phe-tRNA(Phe) + 20 Pro-tRNA(Pro) + 48 Ser-tRNA(Ser) + 34 Thr-tRNA(Thr) + 15 Asp-tRNA(Asp) + 27 s_0428 + 30 s_0748 -> 2290 H+ + 1145 ADP + 2290 phosphate + 1145 GDP + 39 tRNA(Val), cytoplasmic + 36 tRNA(Ile), cytoplasmic + 75 tRNA(Leu), cytoplasmic + 10 tRNA(Trp), cytoplasmic + 17 tRNA(Met), cytoplasmic + 9 tRNA(Cys), cytoplasmic + 9 tRNA(His), cytoplasmic + 18 tRNA(Tyr), cytoplasmic + 46 tRNA(Ala), cytoplasmic + 22 tRNA(Asn), cytoplasmic + 10 tRNA(Gln), cytoplasmic + 49 tRNA(Gly), cytoplasmic + 21 tRNA(Lys), cytoplasmic + 37 tRNA(Phe), cytoplasmic + 20 tRNA(Pro), cytoplasmic + 48 tRNA(Ser), cytoplasmic + 34 tRNA(Thr), cytoplasmic + 15 tRNA(Asp), cytoplasmic + KLMA 20638 peptide + 27 s_1583 + 30 s_1591  (cytoplasm)

15019. r_KLMA_20643_peptide_translation
   943 ATP + 1886 H2O + 943 GTP + 24 Val-tRNA(Val) + 32 Ile-tRNA(Ile) + 46 Leu-tRNA(Leu) + 4 Trp-tRNA(Trp) + 8 Met-tRNA(Met) + 6 Cys-tRNA(Cys) + 8 His-tRNA(His) + 17 Tyr-tRNA(Tyr) + 39 Ala-tRNA(Ala) + 29 Asn-tRNA(Asn) + 21 Gln-tRNA(Gln) + 31 Gly-tRNA(Gly) + 40 Lys-tRNA(Lys) + 20 Phe-tRNA(Phe) + 21 Pro-tRNA(Pro) + 36 Ser-tRNA(Ser) + 20 Thr-tRNA(Thr) + 22 Asp-tRNA(Asp) + 13 s_0428 + 34 s_0748 -> 1886 H+ + 943 ADP + 1886 phosphate + 943 GDP + 24 tRNA(Val), cytoplasmic + 32 tRNA(Ile), cytoplasmic + 46 tRNA(Leu), cytoplasmic + 4 tRNA(Trp), cytoplasmic + 8 tRNA(Met), cytoplasmic + 6 tRNA(Cys), cytoplasmic + 8 tRNA(His), cytoplasmic + 17 tRNA(Tyr), cytoplasmic + 39 tRNA(Ala), cytoplasmic + 29 tRNA(Asn), cytoplasmic + 21 tRNA(Gln), cytoplasmic + 31 tRNA(Gly), cytoplasmic + 40 tRNA(Lys), cytoplasmic + 20 tRNA(Phe), cytoplasmic + 21 tRNA(Pro), cytoplasmic + 36 tRNA(Ser), cytoplasmic + 20 tRNA(Thr), cytoplasmic + 22 tRNA(Asp), cytoplasmic + KLMA 20643 peptide + 13 s_1583 + 34 s_1591  (cytoplasm)

15020. r_KLMA_20644_peptide_translation
   3137 ATP + 6274 H2O + 3137 GTP + 88 Val-tRNA(Val) + 113 Ile-tRNA(Ile) + 157 Leu-tRNA(Leu) + 20 Trp-tRNA(Trp) + 51 Met-tRNA(Met) + 20 Cys-tRNA(Cys) + 26 His-tRNA(His) + 58 Tyr-tRNA(Tyr) + 94 Ala-tRNA(Ala) + 94 Asn-tRNA(Asn) + 56 Gln-tRNA(Gln) + 75 Gly-tRNA(Gly) + 107 Lys-tRNA(Lys) + 62 Phe-tRNA(Phe) + 49 Pro-tRNA(Pro) + 124 Ser-tRNA(Ser) + 98 Thr-tRNA(Thr) + 95 Asp-tRNA(Asp) + 77 s_0428 + 104 s_0748 -> 6274 H+ + 3137 ADP + 6274 phosphate + 3137 GDP + 88 tRNA(Val), cytoplasmic + 113 tRNA(Ile), cytoplasmic + 157 tRNA(Leu), cytoplasmic + 20 tRNA(Trp), cytoplasmic + 51 tRNA(Met), cytoplasmic + 20 tRNA(Cys), cytoplasmic + 26 tRNA(His), cytoplasmic + 58 tRNA(Tyr), cytoplasmic + 94 tRNA(Ala), cytoplasmic + 94 tRNA(Asn), cytoplasmic + 56 tRNA(Gln), cytoplasmic + 75 tRNA(Gly), cytoplasmic + 107 tRNA(Lys), cytoplasmic + 62 tRNA(Phe), cytoplasmic + 49 tRNA(Pro), cytoplasmic + 124 tRNA(Ser), cytoplasmic + 98 tRNA(Thr), cytoplasmic + 95 tRNA(Asp), cytoplasmic + KLMA 20644 peptide + 77 s_1583 + 104 s_1591  (cytoplasm)

15021. r_KLMA_20657_peptide_translation
   1669 ATP + 3338 H2O + 1669 GTP + 51 Val-tRNA(Val) + 56 Ile-tRNA(Ile) + 89 Leu-tRNA(Leu) + 17 Trp-tRNA(Trp) + 12 Met-tRNA(Met) + 6 Cys-tRNA(Cys) + 29 His-tRNA(His) + 38 Tyr-tRNA(Tyr) + 68 Ala-tRNA(Ala) + 25 Asn-tRNA(Asn) + 21 Gln-tRNA(Gln) + 53 Gly-tRNA(Gly) + 56 Lys-tRNA(Lys) + 51 Phe-tRNA(Phe) + 38 Pro-tRNA(Pro) + 64 Ser-tRNA(Ser) + 42 Thr-tRNA(Thr) + 44 Asp-tRNA(Asp) + 26 s_0428 + 48 s_0748 -> 3338 H+ + 1669 ADP + 3338 phosphate + 1669 GDP + 51 tRNA(Val), cytoplasmic + 56 tRNA(Ile), cytoplasmic + 89 tRNA(Leu), cytoplasmic + 17 tRNA(Trp), cytoplasmic + 12 tRNA(Met), cytoplasmic + 6 tRNA(Cys), cytoplasmic + 29 tRNA(His), cytoplasmic + 38 tRNA(Tyr), cytoplasmic + 68 tRNA(Ala), cytoplasmic + 25 tRNA(Asn), cytoplasmic + 21 tRNA(Gln), cytoplasmic + 53 tRNA(Gly), cytoplasmic + 56 tRNA(Lys), cytoplasmic + 51 tRNA(Phe), cytoplasmic + 38 tRNA(Pro), cytoplasmic + 64 tRNA(Ser), cytoplasmic + 42 tRNA(Thr), cytoplasmic + 44 tRNA(Asp), cytoplasmic + KLMA 20657 peptide + 26 s_1583 + 48 s_1591  (cytoplasm)

15022. r_KLMA_20665_peptide_translation
   1051 ATP + 2102 H2O + 1051 GTP + 36 Val-tRNA(Val) + 35 Ile-tRNA(Ile) + 59 Leu-tRNA(Leu) + 8 Met-tRNA(Met) + 8 Cys-tRNA(Cys) + 7 His-tRNA(His) + 29 Tyr-tRNA(Tyr) + 21 Ala-tRNA(Ala) + 32 Asn-tRNA(Asn) + 13 Gln-tRNA(Gln) + 29 Gly-tRNA(Gly) + 32 Lys-tRNA(Lys) + 22 Phe-tRNA(Phe) + 17 Pro-tRNA(Pro) + 46 Ser-tRNA(Ser) + 25 Thr-tRNA(Thr) + 37 Asp-tRNA(Asp) + 33 s_0428 + 36 s_0748 -> 2102 H+ + 1051 ADP + 2102 phosphate + 1051 GDP + 36 tRNA(Val), cytoplasmic + 35 tRNA(Ile), cytoplasmic + 59 tRNA(Leu), cytoplasmic + 8 tRNA(Met), cytoplasmic + 8 tRNA(Cys), cytoplasmic + 7 tRNA(His), cytoplasmic + 29 tRNA(Tyr), cytoplasmic + 21 tRNA(Ala), cytoplasmic + 32 tRNA(Asn), cytoplasmic + 13 tRNA(Gln), cytoplasmic + 29 tRNA(Gly), cytoplasmic + 32 tRNA(Lys), cytoplasmic + 22 tRNA(Phe), cytoplasmic + 17 tRNA(Pro), cytoplasmic + 46 tRNA(Ser), cytoplasmic + 25 tRNA(Thr), cytoplasmic + 37 tRNA(Asp), cytoplasmic + KLMA 20665 peptide + 33 s_1583 + 36 s_1591  (cytoplasm)

15023. r_KLMA_20672_peptide_translation
   1009 ATP + 2018 H2O + 1009 GTP + 48 Val-tRNA(Val) + 32 Ile-tRNA(Ile) + 38 Leu-tRNA(Leu) + 7 Trp-tRNA(Trp) + 9 Met-tRNA(Met) + 8 Cys-tRNA(Cys) + 8 His-tRNA(His) + 18 Tyr-tRNA(Tyr) + 40 Ala-tRNA(Ala) + 25 Asn-tRNA(Asn) + 21 Gln-tRNA(Gln) + 46 Gly-tRNA(Gly) + 34 Lys-tRNA(Lys) + 23 Phe-tRNA(Phe) + 23 Pro-tRNA(Pro) + 31 Ser-tRNA(Ser) + 30 Thr-tRNA(Thr) + 25 Asp-tRNA(Asp) + 8 s_0428 + 30 s_0748 -> 2018 H+ + 1009 ADP + 2018 phosphate + 1009 GDP + 48 tRNA(Val), cytoplasmic + 32 tRNA(Ile), cytoplasmic + 38 tRNA(Leu), cytoplasmic + 7 tRNA(Trp), cytoplasmic + 9 tRNA(Met), cytoplasmic + 8 tRNA(Cys), cytoplasmic + 8 tRNA(His), cytoplasmic + 18 tRNA(Tyr), cytoplasmic + 40 tRNA(Ala), cytoplasmic + 25 tRNA(Asn), cytoplasmic + 21 tRNA(Gln), cytoplasmic + 46 tRNA(Gly), cytoplasmic + 34 tRNA(Lys), cytoplasmic + 23 tRNA(Phe), cytoplasmic + 23 tRNA(Pro), cytoplasmic + 31 tRNA(Ser), cytoplasmic + 30 tRNA(Thr), cytoplasmic + 25 tRNA(Asp), cytoplasmic + KLMA 20672 peptide + 8 s_1583 + 30 s_1591  (cytoplasm)

15024. r_KLMA_20673_peptide_translation
   1005 ATP + 2010 H2O + 1005 GTP + 35 Val-tRNA(Val) + 36 Ile-tRNA(Ile) + 37 Leu-tRNA(Leu) + 6 Trp-tRNA(Trp) + 7 Met-tRNA(Met) + 6 Cys-tRNA(Cys) + 7 His-tRNA(His) + 19 Tyr-tRNA(Tyr) + 47 Ala-tRNA(Ala) + 25 Asn-tRNA(Asn) + 21 Gln-tRNA(Gln) + 38 Gly-tRNA(Gly) + 33 Lys-tRNA(Lys) + 28 Phe-tRNA(Phe) + 25 Pro-tRNA(Pro) + 44 Ser-tRNA(Ser) + 23 Thr-tRNA(Thr) + 24 Asp-tRNA(Asp) + 9 s_0428 + 32 s_0748 -> 2010 H+ + 1005 ADP + 2010 phosphate + 1005 GDP + 35 tRNA(Val), cytoplasmic + 36 tRNA(Ile), cytoplasmic + 37 tRNA(Leu), cytoplasmic + 6 tRNA(Trp), cytoplasmic + 7 tRNA(Met), cytoplasmic + 6 tRNA(Cys), cytoplasmic + 7 tRNA(His), cytoplasmic + 19 tRNA(Tyr), cytoplasmic + 47 tRNA(Ala), cytoplasmic + 25 tRNA(Asn), cytoplasmic + 21 tRNA(Gln), cytoplasmic + 38 tRNA(Gly), cytoplasmic + 33 tRNA(Lys), cytoplasmic + 28 tRNA(Phe), cytoplasmic + 25 tRNA(Pro), cytoplasmic + 44 tRNA(Ser), cytoplasmic + 23 tRNA(Thr), cytoplasmic + 24 tRNA(Asp), cytoplasmic + KLMA 20673 peptide + 9 s_1583 + 32 s_1591  (cytoplasm)

15025. r_KLMA_20679_peptide_translation
   1685 ATP + 3370 H2O + 1685 GTP + 44 Val-tRNA(Val) + 56 Ile-tRNA(Ile) + 61 Leu-tRNA(Leu) + 7 Trp-tRNA(Trp) + 17 Met-tRNA(Met) + 4 Cys-tRNA(Cys) + 22 His-tRNA(His) + 22 Tyr-tRNA(Tyr) + 43 Ala-tRNA(Ala) + 46 Asn-tRNA(Asn) + 22 Gln-tRNA(Gln) + 38 Gly-tRNA(Gly) + 55 Lys-tRNA(Lys) + 23 Phe-tRNA(Phe) + 51 Pro-tRNA(Pro) + 91 Ser-tRNA(Ser) + 55 Thr-tRNA(Thr) + 83 Asp-tRNA(Asp) + 37 s_0428 + 65 s_0748 -> 3370 H+ + 1685 ADP + 3370 phosphate + 1685 GDP + 44 tRNA(Val), cytoplasmic + 56 tRNA(Ile), cytoplasmic + 61 tRNA(Leu), cytoplasmic + 7 tRNA(Trp), cytoplasmic + 17 tRNA(Met), cytoplasmic + 4 tRNA(Cys), cytoplasmic + 22 tRNA(His), cytoplasmic + 22 tRNA(Tyr), cytoplasmic + 43 tRNA(Ala), cytoplasmic + 46 tRNA(Asn), cytoplasmic + 22 tRNA(Gln), cytoplasmic + 38 tRNA(Gly), cytoplasmic + 55 tRNA(Lys), cytoplasmic + 23 tRNA(Phe), cytoplasmic + 51 tRNA(Pro), cytoplasmic + 91 tRNA(Ser), cytoplasmic + 55 tRNA(Thr), cytoplasmic + 83 tRNA(Asp), cytoplasmic + KLMA 20679 peptide + 37 s_1583 + 65 s_1591  (cytoplasm)

15026. r_KLMA_20681_peptide_translation
   1259 ATP + 2518 H2O + 1259 GTP + 39 Val-tRNA(Val) + 55 Ile-tRNA(Ile) + 76 Leu-tRNA(Leu) + 3 Trp-tRNA(Trp) + 7 Met-tRNA(Met) + 13 Cys-tRNA(Cys) + 10 His-tRNA(His) + 14 Tyr-tRNA(Tyr) + 40 Ala-tRNA(Ala) + 26 Asn-tRNA(Asn) + 17 Gln-tRNA(Gln) + 49 Gly-tRNA(Gly) + 19 Lys-tRNA(Lys) + 43 Phe-tRNA(Phe) + 43 Pro-tRNA(Pro) + 62 Ser-tRNA(Ser) + 40 Thr-tRNA(Thr) + 28 Asp-tRNA(Asp) + 25 s_0428 + 20 s_0748 -> 2518 H+ + 1259 ADP + 2518 phosphate + 1259 GDP + 39 tRNA(Val), cytoplasmic + 55 tRNA(Ile), cytoplasmic + 76 tRNA(Leu), cytoplasmic + 3 tRNA(Trp), cytoplasmic + 7 tRNA(Met), cytoplasmic + 13 tRNA(Cys), cytoplasmic + 10 tRNA(His), cytoplasmic + 14 tRNA(Tyr), cytoplasmic + 40 tRNA(Ala), cytoplasmic + 26 tRNA(Asn), cytoplasmic + 17 tRNA(Gln), cytoplasmic + 49 tRNA(Gly), cytoplasmic + 19 tRNA(Lys), cytoplasmic + 43 tRNA(Phe), cytoplasmic + 43 tRNA(Pro), cytoplasmic + 62 tRNA(Ser), cytoplasmic + 40 tRNA(Thr), cytoplasmic + 28 tRNA(Asp), cytoplasmic + KLMA 20681 peptide + 25 s_1583 + 20 s_1591  (cytoplasm)

15027. r_KLMA_20687_peptide_translation
   807 ATP + 1614 H2O + 807 GTP + 20 Val-tRNA(Val) + 35 Ile-tRNA(Ile) + 64 Leu-tRNA(Leu) + 9 Trp-tRNA(Trp) + 8 Met-tRNA(Met) + 7 Cys-tRNA(Cys) + 9 His-tRNA(His) + 24 Tyr-tRNA(Tyr) + 26 Ala-tRNA(Ala) + 20 Asn-tRNA(Asn) + 10 Gln-tRNA(Gln) + 17 Gly-tRNA(Gly) + 20 Lys-tRNA(Lys) + 41 Phe-tRNA(Phe) + 14 Pro-tRNA(Pro) + 22 Ser-tRNA(Ser) + 21 Thr-tRNA(Thr) + 12 Asp-tRNA(Asp) + 13 s_0428 + 11 s_0748 -> 1614 H+ + 807 ADP + 1614 phosphate + 807 GDP + 20 tRNA(Val), cytoplasmic + 35 tRNA(Ile), cytoplasmic + 64 tRNA(Leu), cytoplasmic + 9 tRNA(Trp), cytoplasmic + 8 tRNA(Met), cytoplasmic + 7 tRNA(Cys), cytoplasmic + 9 tRNA(His), cytoplasmic + 24 tRNA(Tyr), cytoplasmic + 26 tRNA(Ala), cytoplasmic + 20 tRNA(Asn), cytoplasmic + 10 tRNA(Gln), cytoplasmic + 17 tRNA(Gly), cytoplasmic + 20 tRNA(Lys), cytoplasmic + 41 tRNA(Phe), cytoplasmic + 14 tRNA(Pro), cytoplasmic + 22 tRNA(Ser), cytoplasmic + 21 tRNA(Thr), cytoplasmic + 12 tRNA(Asp), cytoplasmic + KLMA 20687 peptide + 13 s_1583 + 11 s_1591  (cytoplasm)

15028. r_KLMA_20690_peptide_translation
   1187 ATP + 2374 H2O + 1187 GTP + 55 Val-tRNA(Val) + 37 Ile-tRNA(Ile) + 77 Leu-tRNA(Leu) + 5 Trp-tRNA(Trp) + 8 Met-tRNA(Met) + 8 Cys-tRNA(Cys) + 10 His-tRNA(His) + 19 Tyr-tRNA(Tyr) + 48 Ala-tRNA(Ala) + 39 Asn-tRNA(Asn) + 16 Gln-tRNA(Gln) + 43 Gly-tRNA(Gly) + 19 Lys-tRNA(Lys) + 26 Phe-tRNA(Phe) + 30 Pro-tRNA(Pro) + 59 Ser-tRNA(Ser) + 35 Thr-tRNA(Thr) + 29 Asp-tRNA(Asp) + 14 s_0428 + 16 s_0748 -> 2374 H+ + 1187 ADP + 2374 phosphate + 1187 GDP + 55 tRNA(Val), cytoplasmic + 37 tRNA(Ile), cytoplasmic + 77 tRNA(Leu), cytoplasmic + 5 tRNA(Trp), cytoplasmic + 8 tRNA(Met), cytoplasmic + 8 tRNA(Cys), cytoplasmic + 10 tRNA(His), cytoplasmic + 19 tRNA(Tyr), cytoplasmic + 48 tRNA(Ala), cytoplasmic + 39 tRNA(Asn), cytoplasmic + 16 tRNA(Gln), cytoplasmic + 43 tRNA(Gly), cytoplasmic + 19 tRNA(Lys), cytoplasmic + 26 tRNA(Phe), cytoplasmic + 30 tRNA(Pro), cytoplasmic + 59 tRNA(Ser), cytoplasmic + 35 tRNA(Thr), cytoplasmic + 29 tRNA(Asp), cytoplasmic + KLMA 20690 peptide + 14 s_1583 + 16 s_1591  (cytoplasm)

15029. r_KLMA_20691_peptide_translation
   1361 ATP + 2722 H2O + 1361 GTP + 58 Val-tRNA(Val) + 43 Ile-tRNA(Ile) + 49 Leu-tRNA(Leu) + 2 Trp-tRNA(Trp) + 14 Met-tRNA(Met) + Cys-tRNA(Cys) + 8 His-tRNA(His) + 16 Tyr-tRNA(Tyr) + 67 Ala-tRNA(Ala) + 35 Asn-tRNA(Asn) + 23 Gln-tRNA(Gln) + 48 Gly-tRNA(Gly) + 56 Lys-tRNA(Lys) + 27 Phe-tRNA(Phe) + 17 Pro-tRNA(Pro) + 37 Ser-tRNA(Ser) + 43 Thr-tRNA(Thr) + 50 Asp-tRNA(Asp) + 23 s_0428 + 63 s_0748 -> 2722 H+ + 1361 ADP + 2722 phosphate + 1361 GDP + 58 tRNA(Val), cytoplasmic + 43 tRNA(Ile), cytoplasmic + 49 tRNA(Leu), cytoplasmic + 2 tRNA(Trp), cytoplasmic + 14 tRNA(Met), cytoplasmic + tRNA(Cys), cytoplasmic + 8 tRNA(His), cytoplasmic + 16 tRNA(Tyr), cytoplasmic + 67 tRNA(Ala), cytoplasmic + 35 tRNA(Asn), cytoplasmic + 23 tRNA(Gln), cytoplasmic + 48 tRNA(Gly), cytoplasmic + 56 tRNA(Lys), cytoplasmic + 27 tRNA(Phe), cytoplasmic + 17 tRNA(Pro), cytoplasmic + 37 tRNA(Ser), cytoplasmic + 43 tRNA(Thr), cytoplasmic + 50 tRNA(Asp), cytoplasmic + KLMA 20691 peptide + 23 s_1583 + 63 s_1591  (cytoplasm)

15030. r_KLMA_20722_peptide_translation
   885 ATP + 1770 H2O + 885 GTP + 28 Val-tRNA(Val) + 31 Ile-tRNA(Ile) + 54 Leu-tRNA(Leu) + 3 Trp-tRNA(Trp) + 11 Met-tRNA(Met) + 6 Cys-tRNA(Cys) + 13 His-tRNA(His) + 20 Tyr-tRNA(Tyr) + 28 Ala-tRNA(Ala) + 15 Asn-tRNA(Asn) + 16 Gln-tRNA(Gln) + 16 Gly-tRNA(Gly) + 39 Lys-tRNA(Lys) + 24 Phe-tRNA(Phe) + 15 Pro-tRNA(Pro) + 24 Ser-tRNA(Ser) + 20 Thr-tRNA(Thr) + 25 Asp-tRNA(Asp) + 15 s_0428 + 39 s_0748 -> 1770 H+ + 885 ADP + 1770 phosphate + 885 GDP + 28 tRNA(Val), cytoplasmic + 31 tRNA(Ile), cytoplasmic + 54 tRNA(Leu), cytoplasmic + 3 tRNA(Trp), cytoplasmic + 11 tRNA(Met), cytoplasmic + 6 tRNA(Cys), cytoplasmic + 13 tRNA(His), cytoplasmic + 20 tRNA(Tyr), cytoplasmic + 28 tRNA(Ala), cytoplasmic + 15 tRNA(Asn), cytoplasmic + 16 tRNA(Gln), cytoplasmic + 16 tRNA(Gly), cytoplasmic + 39 tRNA(Lys), cytoplasmic + 24 tRNA(Phe), cytoplasmic + 15 tRNA(Pro), cytoplasmic + 24 tRNA(Ser), cytoplasmic + 20 tRNA(Thr), cytoplasmic + 25 tRNA(Asp), cytoplasmic + KLMA 20722 peptide + 15 s_1583 + 39 s_1591  (cytoplasm)

15031. r_KLMA_20731_peptide_translation
   395 ATP + 790 H2O + 395 GTP + 10 Val-tRNA(Val) + 8 Ile-tRNA(Ile) + 13 Leu-tRNA(Leu) + 10 Met-tRNA(Met) + 5 Cys-tRNA(Cys) + His-tRNA(His) + 8 Tyr-tRNA(Tyr) + 20 Ala-tRNA(Ala) + 9 Asn-tRNA(Asn) + 10 Gln-tRNA(Gln) + 23 Gly-tRNA(Gly) + 12 Lys-tRNA(Lys) + 11 Phe-tRNA(Phe) + 13 Pro-tRNA(Pro) + 12 Ser-tRNA(Ser) + 9 Thr-tRNA(Thr) + 10 Asp-tRNA(Asp) + 5 s_0428 + 8 s_0748 -> 790 H+ + 395 ADP + 790 phosphate + 395 GDP + 10 tRNA(Val), cytoplasmic + 8 tRNA(Ile), cytoplasmic + 13 tRNA(Leu), cytoplasmic + 10 tRNA(Met), cytoplasmic + 5 tRNA(Cys), cytoplasmic + tRNA(His), cytoplasmic + 8 tRNA(Tyr), cytoplasmic + 20 tRNA(Ala), cytoplasmic + 9 tRNA(Asn), cytoplasmic + 10 tRNA(Gln), cytoplasmic + 23 tRNA(Gly), cytoplasmic + 12 tRNA(Lys), cytoplasmic + 11 tRNA(Phe), cytoplasmic + 13 tRNA(Pro), cytoplasmic + 12 tRNA(Ser), cytoplasmic + 9 tRNA(Thr), cytoplasmic + 10 tRNA(Asp), cytoplasmic + KLMA 20731 peptide + 5 s_1583 + 8 s_1591  (cytoplasm)

15032. r_KLMA_20734_peptide_translation
   2071 ATP + 4142 H2O + 2071 GTP + 58 Val-tRNA(Val) + 71 Ile-tRNA(Ile) + 120 Leu-tRNA(Leu) + 6 Trp-tRNA(Trp) + 14 Met-tRNA(Met) + 6 Cys-tRNA(Cys) + 19 His-tRNA(His) + 46 Tyr-tRNA(Tyr) + 45 Ala-tRNA(Ala) + 72 Asn-tRNA(Asn) + 40 Gln-tRNA(Gln) + 55 Gly-tRNA(Gly) + 83 Lys-tRNA(Lys) + 56 Phe-tRNA(Phe) + 35 Pro-tRNA(Pro) + 97 Ser-tRNA(Ser) + 55 Thr-tRNA(Thr) + 65 Asp-tRNA(Asp) + 29 s_0428 + 63 s_0748 -> 4142 H+ + 2071 ADP + 4142 phosphate + 2071 GDP + 58 tRNA(Val), cytoplasmic + 71 tRNA(Ile), cytoplasmic + 120 tRNA(Leu), cytoplasmic + 6 tRNA(Trp), cytoplasmic + 14 tRNA(Met), cytoplasmic + 6 tRNA(Cys), cytoplasmic + 19 tRNA(His), cytoplasmic + 46 tRNA(Tyr), cytoplasmic + 45 tRNA(Ala), cytoplasmic + 72 tRNA(Asn), cytoplasmic + 40 tRNA(Gln), cytoplasmic + 55 tRNA(Gly), cytoplasmic + 83 tRNA(Lys), cytoplasmic + 56 tRNA(Phe), cytoplasmic + 35 tRNA(Pro), cytoplasmic + 97 tRNA(Ser), cytoplasmic + 55 tRNA(Thr), cytoplasmic + 65 tRNA(Asp), cytoplasmic + KLMA 20734 peptide + 29 s_1583 + 63 s_1591  (cytoplasm)

15033. r_KLMA_20751_peptide_translation
   1037 ATP + 2074 H2O + 1037 GTP + 38 Val-tRNA(Val) + 21 Ile-tRNA(Ile) + 46 Leu-tRNA(Leu) + 8 Trp-tRNA(Trp) + 14 Met-tRNA(Met) + 7 Cys-tRNA(Cys) + 18 His-tRNA(His) + 18 Tyr-tRNA(Tyr) + 17 Ala-tRNA(Ala) + 35 Asn-tRNA(Asn) + 22 Gln-tRNA(Gln) + 33 Gly-tRNA(Gly) + 33 Lys-tRNA(Lys) + 28 Phe-tRNA(Phe) + 29 Pro-tRNA(Pro) + 40 Ser-tRNA(Ser) + 29 Thr-tRNA(Thr) + 25 Asp-tRNA(Asp) + 25 s_0428 + 32 s_0748 -> 2074 H+ + 1037 ADP + 2074 phosphate + 1037 GDP + 38 tRNA(Val), cytoplasmic + 21 tRNA(Ile), cytoplasmic + 46 tRNA(Leu), cytoplasmic + 8 tRNA(Trp), cytoplasmic + 14 tRNA(Met), cytoplasmic + 7 tRNA(Cys), cytoplasmic + 18 tRNA(His), cytoplasmic + 18 tRNA(Tyr), cytoplasmic + 17 tRNA(Ala), cytoplasmic + 35 tRNA(Asn), cytoplasmic + 22 tRNA(Gln), cytoplasmic + 33 tRNA(Gly), cytoplasmic + 33 tRNA(Lys), cytoplasmic + 28 tRNA(Phe), cytoplasmic + 29 tRNA(Pro), cytoplasmic + 40 tRNA(Ser), cytoplasmic + 29 tRNA(Thr), cytoplasmic + 25 tRNA(Asp), cytoplasmic + KLMA 20751 peptide + 25 s_1583 + 32 s_1591  (cytoplasm)

15034. r_KLMA_20752_peptide_translation
   643 ATP + 1286 H2O + 643 GTP + 29 Val-tRNA(Val) + 16 Ile-tRNA(Ile) + 31 Leu-tRNA(Leu) + 3 Trp-tRNA(Trp) + 9 Met-tRNA(Met) + 16 Cys-tRNA(Cys) + 6 His-tRNA(His) + 10 Tyr-tRNA(Tyr) + 21 Ala-tRNA(Ala) + 14 Asn-tRNA(Asn) + 10 Gln-tRNA(Gln) + 18 Gly-tRNA(Gly) + 19 Lys-tRNA(Lys) + 4 Phe-tRNA(Phe) + 9 Pro-tRNA(Pro) + 22 Ser-tRNA(Ser) + 17 Thr-tRNA(Thr) + 22 Asp-tRNA(Asp) + 24 s_0428 + 21 s_0748 -> 1286 H+ + 643 ADP + 1286 phosphate + 643 GDP + 29 tRNA(Val), cytoplasmic + 16 tRNA(Ile), cytoplasmic + 31 tRNA(Leu), cytoplasmic + 3 tRNA(Trp), cytoplasmic + 9 tRNA(Met), cytoplasmic + 16 tRNA(Cys), cytoplasmic + 6 tRNA(His), cytoplasmic + 10 tRNA(Tyr), cytoplasmic + 21 tRNA(Ala), cytoplasmic + 14 tRNA(Asn), cytoplasmic + 10 tRNA(Gln), cytoplasmic + 18 tRNA(Gly), cytoplasmic + 19 tRNA(Lys), cytoplasmic + 4 tRNA(Phe), cytoplasmic + 9 tRNA(Pro), cytoplasmic + 22 tRNA(Ser), cytoplasmic + 17 tRNA(Thr), cytoplasmic + 22 tRNA(Asp), cytoplasmic + KLMA 20752 peptide + 24 s_1583 + 21 s_1591  (cytoplasm)

15035. r_KLMA_20753_peptide_translation
   529 ATP + 1058 H2O + 529 GTP + 15 Val-tRNA(Val) + 18 Ile-tRNA(Ile) + 27 Leu-tRNA(Leu) + 2 Trp-tRNA(Trp) + 5 Met-tRNA(Met) + 5 Cys-tRNA(Cys) + 5 His-tRNA(His) + 6 Tyr-tRNA(Tyr) + 12 Ala-tRNA(Ala) + 13 Asn-tRNA(Asn) + 11 Gln-tRNA(Gln) + 18 Gly-tRNA(Gly) + 20 Lys-tRNA(Lys) + 14 Phe-tRNA(Phe) + 21 Pro-tRNA(Pro) + 18 Ser-tRNA(Ser) + 14 Thr-tRNA(Thr) + 15 Asp-tRNA(Asp) + 8 s_0428 + 17 s_0748 -> 1058 H+ + 529 ADP + 1058 phosphate + 529 GDP + 15 tRNA(Val), cytoplasmic + 18 tRNA(Ile), cytoplasmic + 27 tRNA(Leu), cytoplasmic + 2 tRNA(Trp), cytoplasmic + 5 tRNA(Met), cytoplasmic + 5 tRNA(Cys), cytoplasmic + 5 tRNA(His), cytoplasmic + 6 tRNA(Tyr), cytoplasmic + 12 tRNA(Ala), cytoplasmic + 13 tRNA(Asn), cytoplasmic + 11 tRNA(Gln), cytoplasmic + 18 tRNA(Gly), cytoplasmic + 20 tRNA(Lys), cytoplasmic + 14 tRNA(Phe), cytoplasmic + 21 tRNA(Pro), cytoplasmic + 18 tRNA(Ser), cytoplasmic + 14 tRNA(Thr), cytoplasmic + 15 tRNA(Asp), cytoplasmic + KLMA 20753 peptide + 8 s_1583 + 17 s_1591  (cytoplasm)

15036. r_KLMA_20766_peptide_translation
   989 ATP + 1978 H2O + 989 GTP + 33 Val-tRNA(Val) + 35 Ile-tRNA(Ile) + 48 Leu-tRNA(Leu) + 19 Trp-tRNA(Trp) + 15 Met-tRNA(Met) + 12 Cys-tRNA(Cys) + 11 His-tRNA(His) + 14 Tyr-tRNA(Tyr) + 49 Ala-tRNA(Ala) + 17 Asn-tRNA(Asn) + 7 Gln-tRNA(Gln) + 55 Gly-tRNA(Gly) + 16 Lys-tRNA(Lys) + 24 Phe-tRNA(Phe) + 23 Pro-tRNA(Pro) + 31 Ser-tRNA(Ser) + 38 Thr-tRNA(Thr) + 18 Asp-tRNA(Asp) + 13 s_0428 + 16 s_0748 -> 1978 H+ + 989 ADP + 1978 phosphate + 989 GDP + 33 tRNA(Val), cytoplasmic + 35 tRNA(Ile), cytoplasmic + 48 tRNA(Leu), cytoplasmic + 19 tRNA(Trp), cytoplasmic + 15 tRNA(Met), cytoplasmic + 12 tRNA(Cys), cytoplasmic + 11 tRNA(His), cytoplasmic + 14 tRNA(Tyr), cytoplasmic + 49 tRNA(Ala), cytoplasmic + 17 tRNA(Asn), cytoplasmic + 7 tRNA(Gln), cytoplasmic + 55 tRNA(Gly), cytoplasmic + 16 tRNA(Lys), cytoplasmic + 24 tRNA(Phe), cytoplasmic + 23 tRNA(Pro), cytoplasmic + 31 tRNA(Ser), cytoplasmic + 38 tRNA(Thr), cytoplasmic + 18 tRNA(Asp), cytoplasmic + KLMA 20766 peptide + 13 s_1583 + 16 s_1591  (cytoplasm)

15037. r_KLMA_20768_peptide_translation
   313 ATP + 626 H2O + 313 GTP + 15 Val-tRNA(Val) + 12 Ile-tRNA(Ile) + 12 Leu-tRNA(Leu) + Trp-tRNA(Trp) + 5 Met-tRNA(Met) + 5 Cys-tRNA(Cys) + 5 His-tRNA(His) + 7 Tyr-tRNA(Tyr) + 8 Ala-tRNA(Ala) + 4 Asn-tRNA(Asn) + 5 Gln-tRNA(Gln) + 15 Gly-tRNA(Gly) + 15 Lys-tRNA(Lys) + 4 Phe-tRNA(Phe) + Pro-tRNA(Pro) + 9 Ser-tRNA(Ser) + 6 Thr-tRNA(Thr) + 9 Asp-tRNA(Asp) + 6 s_0428 + 12 s_0748 -> 626 H+ + 313 ADP + 626 phosphate + 313 GDP + 15 tRNA(Val), cytoplasmic + 12 tRNA(Ile), cytoplasmic + 12 tRNA(Leu), cytoplasmic + tRNA(Trp), cytoplasmic + 5 tRNA(Met), cytoplasmic + 5 tRNA(Cys), cytoplasmic + 5 tRNA(His), cytoplasmic + 7 tRNA(Tyr), cytoplasmic + 8 tRNA(Ala), cytoplasmic + 4 tRNA(Asn), cytoplasmic + 5 tRNA(Gln), cytoplasmic + 15 tRNA(Gly), cytoplasmic + 15 tRNA(Lys), cytoplasmic + 4 tRNA(Phe), cytoplasmic + tRNA(Pro), cytoplasmic + 9 tRNA(Ser), cytoplasmic + 6 tRNA(Thr), cytoplasmic + 9 tRNA(Asp), cytoplasmic + KLMA 20768 peptide + 6 s_1583 + 12 s_1591  (cytoplasm)

15038. r_KLMA_20774_peptide_translation
   733 ATP + 1466 H2O + 733 GTP + 22 Val-tRNA(Val) + 20 Ile-tRNA(Ile) + 37 Leu-tRNA(Leu) + 5 Trp-tRNA(Trp) + 5 Met-tRNA(Met) + 4 Cys-tRNA(Cys) + 8 His-tRNA(His) + 20 Tyr-tRNA(Tyr) + 19 Ala-tRNA(Ala) + 10 Asn-tRNA(Asn) + 13 Gln-tRNA(Gln) + 32 Gly-tRNA(Gly) + 23 Lys-tRNA(Lys) + 15 Phe-tRNA(Phe) + 19 Pro-tRNA(Pro) + 26 Ser-tRNA(Ser) + 18 Thr-tRNA(Thr) + 22 Asp-tRNA(Asp) + 24 s_0428 + 24 s_0748 -> 1466 H+ + 733 ADP + 1466 phosphate + 733 GDP + 22 tRNA(Val), cytoplasmic + 20 tRNA(Ile), cytoplasmic + 37 tRNA(Leu), cytoplasmic + 5 tRNA(Trp), cytoplasmic + 5 tRNA(Met), cytoplasmic + 4 tRNA(Cys), cytoplasmic + 8 tRNA(His), cytoplasmic + 20 tRNA(Tyr), cytoplasmic + 19 tRNA(Ala), cytoplasmic + 10 tRNA(Asn), cytoplasmic + 13 tRNA(Gln), cytoplasmic + 32 tRNA(Gly), cytoplasmic + 23 tRNA(Lys), cytoplasmic + 15 tRNA(Phe), cytoplasmic + 19 tRNA(Pro), cytoplasmic + 26 tRNA(Ser), cytoplasmic + 18 tRNA(Thr), cytoplasmic + 22 tRNA(Asp), cytoplasmic + KLMA 20774 peptide + 24 s_1583 + 24 s_1591  (cytoplasm)

15039. r_KLMA_20779_peptide_translation
   455 ATP + 910 H2O + 455 GTP + 13 Val-tRNA(Val) + 10 Ile-tRNA(Ile) + 26 Leu-tRNA(Leu) + 3 Trp-tRNA(Trp) + 6 Met-tRNA(Met) + 5 Cys-tRNA(Cys) + 4 His-tRNA(His) + 7 Tyr-tRNA(Tyr) + 10 Ala-tRNA(Ala) + 7 Asn-tRNA(Asn) + 11 Gln-tRNA(Gln) + 12 Gly-tRNA(Gly) + 17 Lys-tRNA(Lys) + 9 Phe-tRNA(Phe) + 18 Pro-tRNA(Pro) + 16 Ser-tRNA(Ser) + 15 Thr-tRNA(Thr) + 14 Asp-tRNA(Asp) + 11 s_0428 + 13 s_0748 -> 910 H+ + 455 ADP + 910 phosphate + 455 GDP + 13 tRNA(Val), cytoplasmic + 10 tRNA(Ile), cytoplasmic + 26 tRNA(Leu), cytoplasmic + 3 tRNA(Trp), cytoplasmic + 6 tRNA(Met), cytoplasmic + 5 tRNA(Cys), cytoplasmic + 4 tRNA(His), cytoplasmic + 7 tRNA(Tyr), cytoplasmic + 10 tRNA(Ala), cytoplasmic + 7 tRNA(Asn), cytoplasmic + 11 tRNA(Gln), cytoplasmic + 12 tRNA(Gly), cytoplasmic + 17 tRNA(Lys), cytoplasmic + 9 tRNA(Phe), cytoplasmic + 18 tRNA(Pro), cytoplasmic + 16 tRNA(Ser), cytoplasmic + 15 tRNA(Thr), cytoplasmic + 14 tRNA(Asp), cytoplasmic + KLMA 20779 peptide + 11 s_1583 + 13 s_1591  (cytoplasm)

15040. r_KLMA_20781_peptide_translation
   1395 ATP + 2790 H2O + 1395 GTP + 48 Val-tRNA(Val) + 31 Ile-tRNA(Ile) + 62 Leu-tRNA(Leu) + 13 Trp-tRNA(Trp) + 14 Met-tRNA(Met) + 9 Cys-tRNA(Cys) + 21 His-tRNA(His) + 26 Tyr-tRNA(Tyr) + 38 Ala-tRNA(Ala) + 26 Asn-tRNA(Asn) + 26 Gln-tRNA(Gln) + 65 Gly-tRNA(Gly) + 47 Lys-tRNA(Lys) + 35 Phe-tRNA(Phe) + 34 Pro-tRNA(Pro) + 40 Ser-tRNA(Ser) + 42 Thr-tRNA(Thr) + 46 Asp-tRNA(Asp) + 29 s_0428 + 45 s_0748 -> 2790 H+ + 1395 ADP + 2790 phosphate + 1395 GDP + 48 tRNA(Val), cytoplasmic + 31 tRNA(Ile), cytoplasmic + 62 tRNA(Leu), cytoplasmic + 13 tRNA(Trp), cytoplasmic + 14 tRNA(Met), cytoplasmic + 9 tRNA(Cys), cytoplasmic + 21 tRNA(His), cytoplasmic + 26 tRNA(Tyr), cytoplasmic + 38 tRNA(Ala), cytoplasmic + 26 tRNA(Asn), cytoplasmic + 26 tRNA(Gln), cytoplasmic + 65 tRNA(Gly), cytoplasmic + 47 tRNA(Lys), cytoplasmic + 35 tRNA(Phe), cytoplasmic + 34 tRNA(Pro), cytoplasmic + 40 tRNA(Ser), cytoplasmic + 42 tRNA(Thr), cytoplasmic + 46 tRNA(Asp), cytoplasmic + KLMA 20781 peptide + 29 s_1583 + 45 s_1591  (cytoplasm)

15041. r_KLMA_20795_peptide_translation
   599 ATP + 1198 H2O + 599 GTP + 31 Val-tRNA(Val) + 18 Ile-tRNA(Ile) + 25 Leu-tRNA(Leu) + 4 Trp-tRNA(Trp) + 11 Met-tRNA(Met) + 3 Cys-tRNA(Cys) + 3 His-tRNA(His) + 10 Tyr-tRNA(Tyr) + 20 Ala-tRNA(Ala) + 7 Asn-tRNA(Asn) + 14 Gln-tRNA(Gln) + 30 Gly-tRNA(Gly) + 24 Lys-tRNA(Lys) + 17 Phe-tRNA(Phe) + 14 Pro-tRNA(Pro) + 21 Ser-tRNA(Ser) + 15 Thr-tRNA(Thr) + 9 Asp-tRNA(Asp) + 11 s_0428 + 12 s_0748 -> 1198 H+ + 599 ADP + 1198 phosphate + 599 GDP + 31 tRNA(Val), cytoplasmic + 18 tRNA(Ile), cytoplasmic + 25 tRNA(Leu), cytoplasmic + 4 tRNA(Trp), cytoplasmic + 11 tRNA(Met), cytoplasmic + 3 tRNA(Cys), cytoplasmic + 3 tRNA(His), cytoplasmic + 10 tRNA(Tyr), cytoplasmic + 20 tRNA(Ala), cytoplasmic + 7 tRNA(Asn), cytoplasmic + 14 tRNA(Gln), cytoplasmic + 30 tRNA(Gly), cytoplasmic + 24 tRNA(Lys), cytoplasmic + 17 tRNA(Phe), cytoplasmic + 14 tRNA(Pro), cytoplasmic + 21 tRNA(Ser), cytoplasmic + 15 tRNA(Thr), cytoplasmic + 9 tRNA(Asp), cytoplasmic + KLMA 20795 peptide + 11 s_1583 + 12 s_1591  (cytoplasm)